A KEGG organism pathway
Organism: Novipirellula sp. SH528 (Prokaryotes > Bacteria > Planctomycetota > Novipirellula)
Derived from the reference map by orthology, which does not show that the pathway is active here.
Only part of this genome's gene assignments is listed here.

Reactions:
* N-Acetyl-L-glutamate => N-Acetyl-L-glutamate 5-phosphate. ATP + N-Acetyl-L-glutamate <=> ADP + N-Acetyl-L-glutamate 5-phosphate (R02649, EC 2.7.2.8). Catalysed by acetylglutamate kinase: argB (SH528x_001131).
* 2-Oxoglutarate => Succinyl-CoA. 2-Oxoglutarate + CoA + NAD+ <=> Succinyl-CoA + CO2 + NADH + H+ (R08549, EC 1.2.1.105). Catalysed by dihydrolipoyl dehydrogenase: lpdA (SH528x_000547), lpdA (SH528x_001321).
* 2-Oxoadipate => Glutaryl-CoA. 2-Oxoadipate + CoA + NAD+ <=> Glutaryl-CoA + CO2 + NADH + H+ (R01933, EC 1.2.1.-). Catalysed by dihydrolipoyl dehydrogenase: lpdA.
* Pyruvate => Acetyl-CoA. Pyruvate + CoA + NAD+ <=> Acetyl-CoA + CO2 + NADH + H+ (R00209, EC 1.2.1.104). Catalysed by dihydrolipoyl dehydrogenase: lpdA.
* 3-Methyl-2-oxobutanoic acid => 2-Methylpropanoyl-CoA. 3-Methyl-2-oxobutanoic acid + CoA + NAD+ <=> 2-Methylpropanoyl-CoA + CO2 + NADH + H+ (R01210, EC 1.2.1.25). Catalysed by dihydrolipoyl dehydrogenase: lpdA.
* (S)-3-Methyl-2-oxopentanoic acid => (S)-2-Methylbutanoyl-CoA. (S)-3-Methyl-2-oxopentanoic acid + CoA + NAD+ <=> (S)-2-Methylbutanoyl-CoA + CO2 + NADH + H+ (R03171, EC 1.2.1.25). Catalysed by dihydrolipoyl dehydrogenase: lpdA.
* 4-Methyl-2-oxopentanoate => 3-Methylbutanoyl-CoA. 4-Methyl-2-oxopentanoate + CoA + NAD+ <=> 3-Methylbutanoyl-CoA + CO2 + NADH + H+ (R01651, EC 1.2.1.25). Catalysed by dihydrolipoyl dehydrogenase: lpdA.

Name of this pathway: 2-Oxocarboxylic acid metabolism - Novipirellula sp. SH528
KEGG pathway novi01210
Class: Pathway map

2-Oxocarboxylic acids, also called 2-oxo acids and alpha-keto acids, are the most elementary set of metabolites that includes pyruvate (2-oxopropanoate), 2-oxobutanoate, oxaloacetate (2-oxosuccinate) and 2-oxoglutarate. This diagram illustrates the architecture of chain extension and modification reaction modules for 2-oxocarboxylic acids. The chain extension module RM001 is a tricarboxylic pathway where acetyl-CoA derived carbon is used to extend the chain length by one. The chain modification modules RM002 (including RM032) and RM033, together with a reductive amination step (RC00006 or RC00036), generate basic and branched-chain amino acids, respectively. The modification module RM030 is used in the biosynthesis of glucosinolates, a class of plant secondary metabolites, for conversion to oxime followed by addition of thio-glucose moiety. Furthermore, the chain extension from 2-oxoadipate to 2-oxosuberate is followed by coenzyme B biosynthesis in methonogenic archaea.
